Pathway: Pyruvate metabolism - Mesomycoplasma hyopneumoniae 7422
KEGG pathway mhyo00620
Organism: Mesomycoplasma hyopneumoniae 7422 (Prokaryotes > Bacteria > Mycoplasmatota > Mesomycoplasma)
Projected from a reference pathway through KEGG orthologs, so not all of it need apply to this organism.
Class: Metabolism > Carbohydrate metabolism

[Pyruvate oxidation, pyruvate => acetyl-CoA (module M00307, complete in this genome)]
(1) Pyruvate + Thiamin diphosphate => 2-(alpha-Hydroxyethyl)thiamine diphosphate. Pyruvate + Thiamin diphosphate <=> 2-(alpha-Hydroxyethyl)thiamine diphosphate + CO2 (R00014, EC 1.2.4.1). Catalysed by pyruvate dehydrogenase E1 component subunit alpha: pdhA (MHL_0518); pyruvate dehydrogenase E1 component subunit beta: pdhB (MHL_3177).
(2) 2-(alpha-Hydroxyethyl)thiamine diphosphate + Enzyme N6-(lipoyl)lysine <=> [Dihydrolipoyllysine-residue acetyltransferase] S-acetyldihydrolipoyllysine + Thiamin diphosphate (R03270, EC 1.2.4.1). Catalysed by pyruvate dehydrogenase E1 component subunit alpha: pdhA; pyruvate dehydrogenase E1 component subunit beta: pdhB.
(3) [Dihydrolipoyllysine-residue acetyltransferase] S-acetyldihydrolipoyllysine <=> Acetyl-CoA + Enzyme N6-(dihydrolipoyl)lysine. Acetyl-CoA + Enzyme N6-(dihydrolipoyl)lysine <=> CoA + [Dihydrolipoyllysine-residue acetyltransferase] S-acetyldihydrolipoyllysine (R02569, EC 2.3.1.12). Catalysed by pyruvate dehydrogenase E2 component (dihydrolipoyllysine-residue acetyltransferase): pdhC (MHL_3167).
* Alternative to steps 1-3: Pyruvate => Acetyl-CoA. Pyruvate + CoA + NAD+ <=> Acetyl-CoA + CO2 + NADH + H+ (R00209, EC 1.2.1.104). Catalysed by pyruvate dehydrogenase E1 component subunit alpha: pdhA; pyruvate dehydrogenase E1 component subunit beta: pdhB; dihydrolipoyl dehydrogenase: pdhD (MHL_1873), MHL_3405; pyruvate dehydrogenase E2 component (dihydrolipoyllysine-residue acetyltransferase): pdhC.
(4) Enzyme N6-(dihydrolipoyl)lysine <=> Enzyme N6-(lipoyl)lysine. Enzyme N6-(dihydrolipoyl)lysine + NAD+ <=> Enzyme N6-(lipoyl)lysine + NADH + H+ (R07618, EC 1.8.1.4). Catalysed by dihydrolipoyl dehydrogenase: pdhD, MHL_3405.

[Phosphate acetyltransferase-acetate kinase pathway, acetyl-CoA => acetate (module M00579, complete in this genome)]
(1) Acetyl-CoA <=> Acetyl phosphate. Acetyl-CoA + Orthophosphate <=> CoA + Acetyl phosphate (R00230, EC 2.3.1.8). Catalysed by phosphate acetyltransferase: MHL_1877.
(2) Acetyl phosphate <=> Acetate. ATP + Acetate <=> ADP + Acetyl phosphate (R00315, EC 2.7.2.1). Catalysed by acetate kinase: ackA (MHL_1876).

[Further reactions]
* Phosphoenolpyruvate => Pyruvate. ATP + Pyruvate <=> ADP + Phosphoenolpyruvate (R00200, EC 2.7.1.40). Catalysed by pyruvate kinase: MHL_2970.
* Phosphoenolpyruvate => Pyruvate. Nucleoside triphosphate + Pyruvate <=> NDP + Phosphoenolpyruvate (R02320, EC 2.7.1.40). Catalysed by pyruvate kinase: MHL_2970.

[Modules complete in this genome]
* Phosphate acetyltransferase-acetate kinase pathway, acetyl-CoA => acetate (M00579)
* Pyruvate oxidation, pyruvate => acetyl-CoA (M00307)
